pyrimidine deoxyribonucleotides de novo biosynthesis I in an organism or community that the file does not name (part 3 of 3)
Subsystem of Mergem of CHO translated to metanetx (mergem v1.1.0) (natJimenez/eukaryo_methods), a genome-scale metabolic model of an organism or community that the file does not name. It holds 9 reactions and 827 genes.

6. nucleoside triphosphate diphosphatase
   dUTP + H2O -> H+ + dUMP + diphosphate  (cytosol)
   Genes: gp_EGW__ZERO____FOUR____SEVEN____ONE____FIVE______FOUR____SIX______ONE__ or gp_EGW__ZERO____NINE____EIGHT____FOUR____SEVEN______FOUR____SIX______ONE__ or gp_EGV__NINE____FIVE____EIGHT____ZERO____ZERO______FOUR____SIX______ONE__ or gp_EGV__NINE____SEVEN____ONE____THREE____FOUR______FOUR____SIX______ONE__ or gp_EGW__ONE____THREE____SIX____ZERO____SEVEN______FOUR____SIX______ONE__ or gp_EGW__ZERO____FOUR____SEVEN____ONE____FOUR______FOUR____SIX______ONE__ or gp_EGW__ZERO____FIVE____SIX____FIVE____SIX______FOUR____SIX______ONE__ or gp_EGV__NINE____TWO____FOUR____TWO____EIGHT______FOUR____SIX______ONE__

7. thymidylate synthase
   a 5,10-methylenetetrahydrofolate + dUMP -> dTMP + a 7,8-dihydrofolate  (cytosol)
   Genes: gp_EGW__ONE____FOUR____THREE____EIGHT____FIVE______FOUR____SIX______ONE__ or gp_EGW__ZERO____THREE____FIVE____EIGHT____SEVEN______FOUR____SIX______ONE__

8. thymidylate kinase
   ATP + dTMP -> ADP + dTDP  (cytosol)
   Genes: gp_EGV__NINE____FIVE____THREE____THREE____SEVEN______FOUR____SIX______ONE__ or gp_EGW__ZERO____ONE____TWO____FIVE____FIVE______FOUR____SIX______ONE__

9. nucleoside diphosphate kinase
   ATP + dTDP -> ADP + dTTP  (cytosol)
   Genes: gp_EGW__ZERO____FOUR____THREE____SIX____FIVE______FOUR____SIX______ONE__ or gp_EGW__ZERO____TWO____ZERO____EIGHT____SEVEN______FOUR____SIX______ONE__ or gp_EGV__NINE____EIGHT____SEVEN____FOUR____SEVEN______FOUR____SIX______ONE__ or gp_EGV__NINE____TWO____ONE____FOUR____TWO______FOUR____SIX______ONE__ or gp_EGW__ZERO____FIVE____FOUR____SIX____SEVEN______FOUR____SIX______ONE__ or gp_EGW__ZERO____FOUR____FOUR____TWO____FIVE______FOUR____SIX______ONE__ or gp_EGW__ONE____ONE____ZERO____ZERO____NINE______FOUR____SIX______ONE__ or gp_EGW__ZERO____TWO____SIX____SIX____ZERO______FOUR____SIX______ONE__ or gp_EGV__NINE____NINE____SEVEN____FIVE____ONE______FOUR____SIX______ONE__ or gp_EGW__ZERO____SIX____ZERO____SEVEN____EIGHT______FOUR____SIX______ONE__ or gp_EGW__ZERO____THREE____FOUR____SEVEN____SEVEN______FOUR____SIX______ONE__ or gp_EGW__ONE____ONE____TWO____SIX____ONE______FOUR____SIX______ONE__ or gp_EGV__NINE____FIVE____ZERO____FIVE____TWO______FOUR____SIX______ONE__ or gp_EGW__ZERO____ONE____TWO____FIVE____FIVE______FOUR____SIX______ONE__ or gp_EGW__ZERO____SEVEN____SIX____SEVEN____FOUR______FOUR____SIX______ONE__ or gp_EGV__NINE____THREE____FIVE____EIGHT____EIGHT______FOUR____SIX______ONE__ or gp_EGW__ONE____THREE____NINE____THREE____THREE______FOUR____SIX______ONE__ or gp_EGV__NINE____EIGHT____EIGHT____FIVE____THREE______FOUR____SIX______ONE__ or gp_EGW__ZERO____EIGHT____TWO____SIX____EIGHT______FOUR____SIX______ONE__ or gp_EGW__ZERO____EIGHT____TWO____SIX____SEVEN______FOUR____SIX______ONE__